Lipopolysaccharide biosynthesis in an organism or community that the file does not name
Subsystem of FNEF8-bin_25_2_model_KBase_model (celawson87/reverseEcology), a genome-scale metabolic model of an organism or community that the file does not name. It holds 12 reactions and 13 genes.
The model file names no subsystems; reactions are grouped by the subsystem or pathway that their identifiers have in BiGG, VMH, KEGG or MetaCyc, so a group may be only a fragment of its pathway.

- H2O + Phosphoenolpyruvate + D-Arabinose5-phosphate → Phosphate + 3-Deoxy-D-manno-octulosonate8-phosphate in the cytosol_0. phosphoenolpyruvate D arabinose 5 phosphate C 1 carboxyvinyltransferase phosphate hydrolysing 2 carboxy 2 oxoethyl forming (EC 2.5.1.55, 4.1.2.16), encoded by FNEF8-bin_25_2.CDS.7021.
- H2O + D-Glycero-D-manno-heptose1-7-bisphosphate → Phosphate + D-Glycero-D-manno-heptose1-phosphate in the cytosol_0. D glycero beta D manno heptose 1 7 bisphosphate 7 phosphohydrolase (EC 3.1.3.82), encoded by FNEF8-bin_25_2.CDS.6885.
- UDP-3-O-(beta-hydroxymyristoyl)-D-glucosamine + HMA → UDP-2,3-bis(3-hydroxytetradecanoyl)glucosamine + ACP in the cytosol_0. 3R 3 hydroxymyristoyl acyl carrier protein UDP 3 O 3R 3 hydroxymyristoyl alpha D glucosamine N acetyltransferase (EC 2.3.1.191), encoded by FNEF8-bin_25_2.CDS.9443.
- UDP-2,3-bis(3-hydroxytetradecanoyl)glucosamine + Lipid X ⇌ UDP + Lipid A disaccharide in the cytosol_0. UDP 2 3 bis3 hydroxytetradecanoylglucosamine 2 3 bis 3 hydroxytetradecanoyl alpha D glucosaminyl 1 phosphate 2 3 bis3 hydroxytetradecanoyl glucosaminyltransferase (EC 2.4.1.182), encoded by FNEF8-bin_25_2.CDS.7675.
- ATP + Lipid A disaccharide ⇌ ADP + H+ + Lipid IV(A) in the cytosol_0. ATP 2 3 2 3 tetrakis3 hydroxytetradecanoyl D glucosaminyl beta D 1 6 glucosaminyl alpha phosphate 4 O phosphotransferase (EC 2.7.1.130), encoded by FNEF8-bin_25_2.CDS.8092.
- CMP-KDO + Lipid IV(A) ⇌ CMP + H+ + KDO-lipid IV(A) in the cytosol_0. CMP 3 deoxy D manno oct 2 ulosonate lipid IVA 3 deoxy D manno oct 2 ulosonate transferase (EC 2.4.99.12), encoded by FNEF8-bin_25_2.CDS.6999.
- CMP-KDO + KDO-lipid IV(A) ⇌ CMP + H+ + kdo2-lipid iva in the cytosol_0. CMP 3 deoxy D manno oct 2 ulosonate KDO lipid IVA 3 deoxy D manno oct 2 ulosonate transferase (EC 2.4.99.13), encoded by FNEF8-bin_25_2.CDS.6999.
- kdo2-lipid iva + Dodecanoyl-ACP → Lauroyl-KDO2-lipid IV(A) + ACP in the cytosol_0. Endotoxin Synthesis (lauroyl transferase) (EC 2.3.1.-, 2.3.1.241), encoded by FNEF8-bin_25_2.CDS.6744 or FNEF8-bin_25_2.CDS.6656.
- H2O + UDP-2,3-bis(3-hydroxytetradecanoyl)glucosamine → 2 H+ + UMP + Lipid X in the cytosol_0. UDP 2 3 bis3R 3 hydroxymyristoyl alpha D glucosamine 2 3 bis3R 3 hydroxymyristoyl beta D glucosaminyl 1 phosphate phosphohydrolase (EC 3.6.1.54), encoded by FNEF8-bin_25_2.CDS.6972.
- CTP + KDO → PPi + H+ + CMP-KDO in the cytosol_0. CTP:3-deoxy-D-manno-octulosonate cytidylyltransferase (EC 2.7.7.38), encoded by ((FNEF8-bin_25_2.CDS.7883)) or ((FNEF8-bin_25_2.CDS.9215)).
- UDP-N-acetylglucosamine + H+ + HMA → UDP-3-O-(beta-hydroxymyristoyl)-N-acetylglucosamine + ACP in the cytosol_0. 3 Hydroxytetradecanoly acyl carrier protein UDP N acetyl glucosamine 3 O 3 hydroxytetradecanoyltransferase (EC 2.3.1.129), encoded by FNEF8-bin_25_2.CDS.7829.
- ADP-D-glycero-D-manno-heptose ⇌ ADP-L-glycero-D-manno-heptose in the cytosol_0. ADP-D-glycero-D-manno-heptose 6-epimerase (EC 5.1.3.20), encoded by FNEF8-bin_25_2.CDS.7673.